AGORA2 Streptococcus agalactiae GB00002: NAD metabolism
Organism: Streptococcus agalactiae GB00002
14 reactions and 17 genes.

- ATP + NAD+ -> ADP + H+ + NADP+ in the cytosol. NAD Kinase (EC 2.7.1.23), encoded by SAG0300_RS113815. Rhea 18632; KEGG R00104; MetaNetX MNXR101882.
- dTTP + NAD+ -> dTDP + H+ + NADP+ in the cytosol. NAD kinase (dTTP) (EC 2.7.1.23), encoded by SAG0300_RS113815. MetaNetX MNXR94325.
- ATP + H+ + NMN -> NAD+ + Diphosphate in the cytosol. nicotinamide-nucleotide adenylyltransferase (EC 2.7.7.1, 2.7.7.18), encoded by SAG0300_RS111210. Rhea 21363; KEGG R00137; MetaNetX MNXR95841.
- ADP + H+ + NMN -> ATP + N-Ribosylnicotinamide in the cytosol. NMN phosphatase (EC 3.1.3.2), encoded by SAG0300_RS114260. MetaNetX MNXR4644.
- phosphate + N-Ribosylnicotinamide <-> H+ + Nicotinamide + alpha-D-Ribose 1-phosphate in the cytosol. Purine-Nucleoside Phosphorylase (EC 2.4.2.-, 2.4.2.1), encoded by (SAG0300_RS118785 or SAG0300_RS118795) or SAG0300_RS118785 or (deoD [WP_000022113.1] or WP_000173383.1). KEGG R02294; MetaNetX MNXR103048.
- H2O + Nicotinamide -> Nicotinate + Ammonium in the cytosol. nicotinamidase (EC 3.5.1.19), encoded by SAG0300_RS111270. MetaNetX MNXR83458.
- H+ + Nicotinate + 5-Phospho-alpha-D-ribose 1-diphosphate -> Nicotinate D-ribonucleotide + Diphosphate in the cytosol. NAPRTase (EC 2.4.2.11), encoded by SAG0300_RS113100 or WP_000276178.1. MetaNetX MNXR101910.
- ATP + H+ + Nicotinate D-ribonucleotide -> Deamino-NAD+ + Diphosphate in the cytosol. Nicotinate-Nucleotide Adenylyltransferase (EC 2.7.7.1, 2.7.7.18), encoded by 1154891.3.1747_4.peg. Rhea 22863; KEGG R03005; MetaNetX MNXR101978.
- ATP + Deamino-NAD+ + Ammonium -> AMP + H+ + NAD+ + Diphosphate in the cytosol. NAD synthase (nh3) (EC 6.3.1.5, 6.3.5.1), encoded by 1154891.3.1346.peg. Rhea 21191; KEGG R00189; MetaNetX MNXR101897.
- ATP + Deamino-NAD+ + L-glutamine + H2O -> AMP + L-glutamate + H+ + NAD+ + Diphosphate in the cytosol. NAD Synthase (Glutamine-Hydrolysing) (EC 6.3.5.1), encoded by WP_001042254.1. Rhea 24387; KEGG R00257; MetaNetX MNXR97678.
- 5,6-Dimethylbenzimidazole + Nicotinate D-ribonucleotide -> N1-(5-Phospho-alpha-D-ribosyl)-5,6-dimethylbenzimidazole + H+ + Nicotinate in the cytosol. Nicotinate-nucleotide dimethylbenzimidazole phosphoribosyltransferase (EC 2.4.2.21), no gene assigned. MetaNetX MNXR3837.
- H+ + Nicotinate + alpha-D-Ribose 1-phosphate <-> Nicotinate D-ribonucleoside + phosphate in the cytosol. nucleotide phosphatase (EC 2.4.2.1), encoded by (SAG0300_RS118795 or SAG0300_RS118785) or (deoD [WP_000022113.1] or WP_000173383.1). MetaNetX MNXR3856.
- H2O + Nicotinate D-ribonucleotide -> Nicotinate D-ribonucleoside + phosphate in the cytosol. Nicotinate D-Ribonucleotide Phosphohydrolase (EC 3.1.3.-, 3.1.3.5), encoded by SAG0300_RS119525. Rhea 30938; KEGG R03346; MetaNetX MNXR102027.
- Hydrogen peroxide + H+ + NADH -> 2 H2O + NAD+ in the cytosol. NADH peroxidase, encoded by (SAG0300_RS114545 or SAG0300_RS113195 or QOR44_RS01585 [WP_000137254.1]) or (SAG0300_RS114545 or QOR44_RS01585 [WP_000137254.1] or SAG0300_RS113195).

Genes: SAG0300_RS113815, 1154891.3.1346.peg, WP_001042254.1, SAG0300_RS113100, WP_000276178.1, SAG0300_RS111210, SAG0300_RS114260, SAG0300_RS111270, 1154891.3.1747_4.peg, SAG0300_RS118795, SAG0300_RS118785, deoD, WP_000173383.1, SAG0300_RS114545, SAG0300_RS113195, QOR44_RS01585, SAG0300_RS119525